Carbon metabolism - Minwuia sp. contig_746
KEGG pathway minw01200
Organism: Minwuia sp. contig_746 (Prokaryotes > Bacteria > Alphaproteobacteria > Minwuia)
The steps and any description are KEGG's general ones. This genome's genes are matched to them by orthology.
Only part of this genome's gene assignments is listed here.
Class: Pathway map

## Citrate cycle, second carbon oxidation, 2-oxoglutarate => oxaloacetate (module M00011, complete in this genome)
1. 2-Oxoglutarate + Enzyme N6-(lipoyl)lysine => [Dihydrolipoyllysine-residue succinyltransferase] S-succinyldihydrolipoyllysine. Reaction R00621 then R03316 or R01700.
2. [Dihydrolipoyllysine-residue succinyltransferase] S-succinyldihydrolipoyllysine => Succinyl-CoA + Enzyme N6-(dihydrolipoyl)lysine. Reaction R02570.
3. Enzyme N6-(dihydrolipoyl)lysine => Enzyme N6-(lipoyl)lysine. Enzyme N6-(dihydrolipoyl)lysine + NAD+ <=> Enzyme N6-(lipoyl)lysine + NADH + H+ (R07618, EC 1.8.1.4). Catalysed by dihydrolipoyl dehydrogenase: lpdA (ACMVY4_04360), lpdA (ACMVY4_17710).
- Alternative to steps 1-2: 2-Oxoglutarate <=> Succinyl-CoA. 2 Reduced ferredoxin + Succinyl-CoA + CO2 + 2 H+ <=> 2 Oxidized ferredoxin + 2-Oxoglutarate + CoA (R01197, EC 1.2.7.11, 1.2.7.3). Catalysed by 2-oxoglutarate/2-oxoacid ferredoxin oxidoreductase subunit beta: ACMVY4_06040.
4. Succinyl-CoA <=> Succinate. ATP + Succinate + CoA <=> ADP + Orthophosphate + Succinyl-CoA (R00405, EC 6.2.1.5). Catalysed by succinyl-CoA synthetase alpha subunit: sucD (ACMVY4_04345); succinyl-CoA synthetase beta subunit: sucC (ACMVY4_04340).
5. Succinate <=> Fumarate. Quinone + Succinate <=> Hydroquinone + Fumarate (R02164, EC 1.3.5.1). Catalysed by succinate dehydrogenase flavoprotein subunit: sdhA (ACMVY4_20350); succinate dehydrogenase cytochrome b subunit: sdhC (ACMVY4_20340); succinate dehydrogenase membrane anchor subunit: sdhD (ACMVY4_20345).
6. Fumarate <=> (S)-Malate. (S)-Malate <=> Fumarate + H2O (R01082, EC 4.2.1.2). Catalysed by fumarate hydratase, class II: fumC (ACMVY4_18005).
7. (S)-Malate <=> Oxaloacetate. (S)-Malate + NAD+ <=> Oxaloacetate + NADH + H+ (R00342, EC 1.1.1.37). Catalysed by malate dehydrogenase: mdh (ACMVY4_04335).

## Pentose phosphate pathway, non-oxidative phase, fructose-6P => ribose-5P (module M00007, complete in this genome)
1. D-Fructose 6-phosphate + D-Glyceraldehyde 3-phosphate <=> D-Erythrose 4-phosphate + D-Xylulose 5-phosphate (R01067, EC 2.2.1.1). Catalysed by transketolase: tkt (ACMVY4_21520).
2. D-Erythrose 4-phosphate + D-Fructose 6-phosphate <=> Sedoheptulose 7-phosphate + D-Glyceraldehyde 3-phosphate. Sedoheptulose 7-phosphate + D-Glyceraldehyde 3-phosphate <=> D-Erythrose 4-phosphate + D-Fructose 6-phosphate (R08575, EC 2.2.1.2). Catalysed by transaldolase: fsa (ACMVY4_03775).
3. Sedoheptulose 7-phosphate + D-Glyceraldehyde 3-phosphate <=> D-Ribose 5-phosphate + D-Xylulose 5-phosphate (R01641, EC 2.2.1.1). Catalysed by transketolase: tkt.
4. D-Xylulose 5-phosphate <=> D-Ribulose 5-phosphate. D-Ribulose 5-phosphate <=> D-Xylulose 5-phosphate (R01529, EC 5.1.3.1). Catalysed by ribulose-phosphate 3-epimerase: rpe (ACMVY4_08815).
5. D-Ribulose 5-phosphate <=> D-Ribose 5-phosphate. D-Ribose 5-phosphate <=> D-Ribulose 5-phosphate (R01056, EC 5.3.1.6). Catalysed by ribose 5-phosphate isomerase B: rpiB (ACMVY4_20420).

## Cysteine biosynthesis, serine => cysteine (module M00021, complete in this genome)
1. L-Serine => O-Acetyl-L-serine. L-Serine + Acetyl-CoA <=> O-Acetyl-L-serine + CoA (R00586, EC 2.3.1.30). Catalysed by serine O-acetyltransferase: epsC (ACMVY4_17330).
2. O-Acetyl-L-serine + Hydrogen sulfide => L-Cysteine. O-Acetyl-L-serine + Hydrogen sulfide <=> L-Cysteine + Acetate (R00897, EC 2.5.1.47). Catalysed by cysteine synthase: ACMVY4_05745, cysK (ACMVY4_20320).

## CAM (Crassulacean acid metabolism), light (module M00169, complete in this genome)
1. (S)-Malate <=> Pyruvate + CO2. (S)-Malate + NADP+ <=> Pyruvate + CO2 + NADPH + H+ (R00216, EC 1.1.1.40). Catalysed by malate dehydrogenase (oxaloacetate-decarboxylating)(NADP+): ACMVY4_06475.
2. Pyruvate => Phosphoenolpyruvate. ATP + Pyruvate + Orthophosphate <=> AMP + Phosphoenolpyruvate + Diphosphate (R00206, EC 2.7.9.1). Catalysed by pyruvate, orthophosphate dikinase: ppdK (ACMVY4_04405).

## Reductive pentose phosphate cycle (Calvin cycle) (module M00165, partly present)
1. CO2 + D-Ribulose 1,5-bisphosphate => 3-Phospho-D-glycerate. Reaction R00024.
2. 3-Phospho-D-glycerate <=> 3-Phospho-D-glyceroyl phosphate. Reaction R01512.
3. 3-Phospho-D-glyceroyl phosphate <=> D-Glyceraldehyde 3-phosphate. D-Glyceraldehyde 3-phosphate + Orthophosphate + NAD+ <=> 3-Phospho-D-glyceroyl phosphate + NADH + H+ (R01061, EC 1.2.1.12). Catalysed by glyceraldehyde 3-phosphate dehydrogenase (phosphorylating): gap (ACMVY4_21515).
4. D-Glyceraldehyde 3-phosphate <=> Glycerone phosphate (R01015, EC 5.3.1.1). Catalysed by triosephosphate isomerase (TIM): tpiA (ACMVY4_16025).
5. D-Glyceraldehyde 3-phosphate + Glycerone phosphate <=> D-Fructose 1,6-bisphosphate. Reaction R01068.
6. D-Fructose 1,6-bisphosphate => D-Fructose 6-phosphate. D-Fructose 1,6-bisphosphate + H2O <=> D-Fructose 6-phosphate + Orthophosphate (R00762, EC 3.1.3.11). Catalysed by fructose-1,6-bisphosphatase II / sedoheptulose-1,7-bisphosphatase: glpX (ACMVY4_15590).
7. D-Fructose 6-phosphate + D-Glyceraldehyde 3-phosphate <=> D-Erythrose 4-phosphate + D-Xylulose 5-phosphate. Reaction R01067 (tkt), as in step 1 of module M00007.
8. D-Erythrose 4-phosphate + Glycerone phosphate => Sedoheptulose 1,7-bisphosphate. Reaction R01829.
9. From the product of step 7: D-Erythrose 4-phosphate + D-Fructose 6-phosphate <=> Sedoheptulose 7-phosphate + D-Glyceraldehyde 3-phosphate. Reaction R08575 (fsa), as in step 2 of module M00007.
10. From the product of step 8: Sedoheptulose 1,7-bisphosphate => Sedoheptulose 7-phosphate. Sedoheptulose 1,7-bisphosphate + H2O <=> Sedoheptulose 7-phosphate + Orthophosphate (R01845, EC 3.1.3.11, 3.1.3.37). Catalysed by fructose-1,6-bisphosphatase II / sedoheptulose-1,7-bisphosphatase: glpX.
11. Sedoheptulose 7-phosphate + D-Glyceraldehyde 3-phosphate <=> D-Ribose 5-phosphate + D-Xylulose 5-phosphate. Reaction R01641 (tkt), as in step 3 of module M00007.
12. D-Ribose 5-phosphate <=> D-Ribulose 5-phosphate. Reaction R01056 (rpiB), as in step 5 of module M00007.
13. From the product of step 11: D-Xylulose 5-phosphate <=> D-Ribulose 5-phosphate. Reaction R01529 (rpe), as in step 4 of module M00007.
14. D-Ribulose 5-phosphate => D-Ribulose 1,5-bisphosphate. Reaction R01523.

## Glycolysis, core module involving three-carbon compounds (module M00002, partly present)
1. Glycerone phosphate <=> D-Glyceraldehyde 3-phosphate. Reaction R01015 (tpiA), as in step 4 of module M00165.
2. D-Glyceraldehyde 3-phosphate <=> 3-Phospho-D-glyceroyl phosphate. Reaction R01061 (gap), as in step 3 of module M00165.
3. 3-Phospho-D-glyceroyl phosphate <=> 3-Phospho-D-glycerate. Reaction R01512.
4. 3-Phospho-D-glycerate <=> 2-Phospho-D-glycerate. 2-Phospho-D-glycerate <=> 3-Phospho-D-glycerate (R01518, EC 5.4.2.12). Catalysed by 2,3-bisphosphoglycerate-independent phosphoglycerate mutase: gpmI (ACMVY4_05635).
5. 2-Phospho-D-glycerate <=> Phosphoenolpyruvate. 2-Phospho-D-glycerate <=> Phosphoenolpyruvate + H2O (R00658, EC 4.2.1.11). Catalysed by enolase 1/2/3: eno (ACMVY4_16005).
6. Phosphoenolpyruvate => Pyruvate. Reaction R00200.

## Glycine cleavage system (module M00621, partly present)
1. Glycine + Lipoylprotein <=> [Protein]-S8-aminomethyldihydrolipoyllysine + CO2 (R03425, EC 1.4.4.2). Catalysed by glycine cleavage system P protein (glycine dehydrogenase) subunit 1: gcvPA (ACMVY4_02870).
2. [Protein]-S8-aminomethyldihydrolipoyllysine + Tetrahydrofolate <=> Dihydrolipoylprotein + 5,10-Methylenetetrahydrofolate + Ammonia (R04125, EC 2.1.2.10). Catalysed by glycine cleavage system T protein (aminomethyltransferase): gcvT (ACMVY4_02880).
3. Dihydrolipoylprotein => Lipoylprotein. Dihydrolipoylprotein + NAD+ <=> Lipoylprotein + NADH + H+ (R03815, EC 1.8.1.4). Catalysed by dihydrolipoyl dehydrogenase: lpdA.
4. From the substrate of step 2: Glycine + Tetrahydrofolate => Ammonia + 5,10-Methylenetetrahydrofolate. Glycine + Tetrahydrofolate + NAD+ <=> 5,10-Methylenetetrahydrofolate + Ammonia + CO2 + NADH + H+ (R01221, EC 1.4.1.27). Catalysed by glycine cleavage system P protein (glycine dehydrogenase) subunit 1: gcvPA; dihydrolipoyl dehydrogenase: lpdA; glycine cleavage system T protein (aminomethyltransferase): gcvT; glycine cleavage system H protein: gcvH (ACMVY4_02875).

## Further reactions
- Acetyl-CoA => Malonyl-CoA. ATP + Acetyl-CoA + HCO3- <=> ADP + Orthophosphate + Malonyl-CoA (R00742, EC 6.4.1.2). Catalysed by acetyl-CoA carboxylase carboxyl transferase subunit beta: accD (ACMVY4_11760); acetyl-CoA carboxylase biotin carboxyl carrier protein: accB (ACMVY4_15625); acetyl-CoA/propionyl-CoA carboxylase carboxyl transferase subunit: ACMVY4_01665.
- Propanoyl-CoA => (S)-Methylmalonyl-CoA. ATP + Propanoyl-CoA + HCO3- <=> ADP + Orthophosphate + (S)-Methylmalonyl-CoA (R01859, EC 6.4.1.3). Catalysed by acetyl-CoA/propionyl-CoA carboxylase carboxyl transferase subunit: ACMVY4_01665.
- (R)-Methylmalonyl-CoA <=> Succinyl-CoA (R00833, EC 5.4.99.2). Catalysed by methylmalonyl-CoA mutase: scpA (ACMVY4_15795).
- Acetoacetyl-CoA <=> Acetyl-CoA. 2 Acetyl-CoA <=> CoA + Acetoacetyl-CoA (R00238, EC 2.3.1.9). Catalysed by acetyl-CoA C-acetyltransferase: ACMVY4_04850, ACMVY4_05135, ACMVY4_21040.
- Acetyl-CoA <=> Pyruvate. 2 Reduced ferredoxin + Acetyl-CoA + CO2 + 2 H+ <=> 2 Oxidized ferredoxin + Pyruvate + CoA (R01196, EC 1.2.7.11). Catalysed by 2-oxoglutarate/2-oxoacid ferredoxin oxidoreductase subunit beta: ACMVY4_06040.
- Glyoxylate + L-Glutamate => 2-Oxoglutarate + Glycine. Glycine + 2-Oxoglutarate <=> Glyoxylate + L-Glutamate (R00372, EC 2.6.1.44). Catalysed by alanine-glyoxylate transaminase / serine-glyoxylate transaminase / serine-pyruvate transaminase: ACMVY4_01905.
- Glyoxylate => Glycine. L-Alanine + Glyoxylate <=> Pyruvate + Glycine (R00369, EC 2.6.1.44). Catalysed by alanine-glyoxylate transaminase / serine-glyoxylate transaminase / serine-pyruvate transaminase: ACMVY4_01905.
- Glycine => L-Serine. 5,10-Methylenetetrahydrofolate + Glycine + H2O <=> Tetrahydrofolate + L-Serine (R00945, EC 2.1.2.1). Catalysed by glycine hydroxymethyltransferase: glyA (ACMVY4_05910), glyA (ACMVY4_20415).
- L-Serine + Glyoxylate <=> Hydroxypyruvate + Glycine (R00588, EC 2.6.1.45). Catalysed by alanine-glyoxylate transaminase / serine-glyoxylate transaminase / serine-pyruvate transaminase: ACMVY4_01905.
- 10-Formyltetrahydrofolate => 5,10-Methenyltetrahydrofolate. 5,10-Methenyltetrahydrofolate + H2O <=> 10-Formyltetrahydrofolate + H+ (R01655, EC 3.5.4.9). Catalysed by methylenetetrahydrofolate dehydrogenase (NADP+) / methenyltetrahydrofolate cyclohydrolase: folD (ACMVY4_09835).
- 5,10-Methenyltetrahydrofolate => 5,10-Methylenetetrahydrofolate. 5,10-Methylenetetrahydrofolate + NADP+ <=> 5,10-Methenyltetrahydrofolate + NADPH (R01220, EC 1.5.1.5). Catalysed by methylenetetrahydrofolate dehydrogenase (NADP+) / methenyltetrahydrofolate cyclohydrolase: folD.
- Trimethylamine => 2-(Methylthio)ethanesulfonate. Trimethylamine + Coenzyme M <=> 2-(Methylthio)ethanesulfonate + Dimethylamine (R09124, EC 2.1.1.250). Catalysed by trimethylamine---corrinoid protein Co-methyltransferase: ACMVY4_07310.
- Oxaloacetate => Phosphoenolpyruvate. ATP + Oxaloacetate <=> ADP + Phosphoenolpyruvate + CO2 (R00341, EC 4.1.1.49). Catalysed by phosphoenolpyruvate carboxykinase (ATP): ACMVY4_03515.
- O-Phospho-L-serine => L-Serine. O-Phospho-L-serine + H2O <=> L-Serine + Orthophosphate (R00582, EC 3.1.3.3). Catalysed by phosphoserine phosphatase: serB (ACMVY4_01795).
- Citrate <=> Isocitrate (R01324, EC 4.2.1.3). Catalysed by aconitate hydratase A / 2-methylisocitrate dehydratase: acnA (ACMVY4_09695).
- (Z)-But-2-ene-1,2,3-tricarboxylate <=> (2S,3R)-3-Hydroxybutane-1,2,3-tricarboxylate. (2S,3R)-3-Hydroxybutane-1,2,3-tricarboxylate <=> (Z)-But-2-ene-1,2,3-tricarboxylate + H2O (R04425, EC 4.2.1.99). Catalysed by aconitate hydratase A / 2-methylisocitrate dehydratase: acnA.
- Pyruvate => Acetyl-CoA. Pyruvate + CoA + NAD+ <=> Acetyl-CoA + CO2 + NADH + H+ (R00209, EC 1.2.1.104). Catalysed by pyruvate dehydrogenase E1 component subunit alpha: pdhA (ACMVY4_17725); dihydrolipoyl dehydrogenase: lpdA.
- 2-Oxoglutarate => Succinyl-CoA. 2-Oxoglutarate + CoA + NAD+ <=> Succinyl-CoA + CO2 + NADH + H+ (R08549, EC 1.2.1.105). Catalysed by dihydrolipoyl dehydrogenase: lpdA.
- Formate => CO2. Formate + NAD+ <=> H+ + CO2 + NADH (R00519, EC 1.17.1.9). Catalysed by formate dehydrogenase major subunit: fdhF (ACMVY4_14580).
- D-Gluconic acid => 6-Phospho-D-gluconate. ATP + D-Gluconic acid <=> ADP + 6-Phospho-D-gluconate (R01737, EC 2.7.1.12). Catalysed by gluconokinase: ACMVY4_09940.

## Modules complete in this genome
- Cysteine biosynthesis, serine => cysteine (M00021)
- Citrate cycle, first carbon oxidation, oxaloacetate => 2-oxoglutarate (M00010)
- Citrate cycle, second carbon oxidation, 2-oxoglutarate => oxaloacetate (M00011)
- Pentose phosphate pathway, non-oxidative phase, fructose-6P => ribose-5P (M00007)
- CAM (Crassulacean acid metabolism), light (M00169)
